AGORA2 Acinetobacter baumannii 48055: Transport, periplasmatic (part 2 of 2)
Organism: Acinetobacter baumannii 48055
305 reactions.

reaction | equation | compartment | EC | gene rule | PMID
GLYPROtex: Glycylproline diffusion extracellular to periplasm | Glycylproline [extracellular space] <-> Glycylproline [periplasm] | several | - | - | -
GLYPROabcpp: Glycyl-L-proline transport via ABC system, periplasmatic | ATP [cytosol] + Glycylproline [periplasm] + Water [cytosol] -> ADP [cytosol] + Glycylproline [cytosol] + proton [cytosol] + hydrogenphosphate [cytosol] | several | - | - | -
GLYTYRtex: Glycyl-L-tyrosine diffusion extracellular to periplasm | Glycyl-L-tyrosine [extracellular space] <-> Glycyl-L-tyrosine [periplasm] | several | - | - | -
GLYTYRabcpp: Glycyl-L-tyrosine transport via ABC system, periplasmatic | ATP [cytosol] + Glycyl-L-tyrosine [periplasm] + Water [cytosol] -> ADP [cytosol] + Glycyl-L-tyrosine [cytosol] + proton [cytosol] + hydrogenphosphate [cytosol] | several | - | - | -
GLYtex: Glycine diffusion extracellular to periplasm | Glycine [extracellular space] <-> Glycine [periplasm] | several | - | - | -
GLYt2rpp: Glycine Reversible Transport via Proton Symport, periplasmatic | Glycine [periplasm] + proton [periplasm] <-> Glycine [cytosol] + proton [cytosol] | several | - | - | -
H2Otex: Water diffusion extracellular to periplasm | Water [extracellular space] <-> Water [periplasm] | several | - | - | -
H2Otpp: H2O Transport via Diffusion, periplasmatic | Water [periplasm] <-> Water [cytosol] | several | - | - | -
HC00319tex: Malonate diffusion extracellular to periplasm | Malonate [extracellular space] <-> Malonate [periplasm] | several | - | - | -
MALNtpp: Transport of malonate [extraorganism-cytosol](secondary symport), periplasmatic | Malonate [periplasm] + Sodium [periplasm] <-> Malonate [cytosol] + Sodium [cytosol] | several | - | - | -
HDCAtex: Hexadecanoate (n-C16:0) diffusion extracellular to periplasm | Hexadecanoate (n-C16:0) [extracellular space] <-> Hexadecanoate (n-C16:0) [periplasm] | several | - | - | -
HDCAt2pp: Hexadecanoate transport via proton symport, periplasmatic | proton [periplasm] + Hexadecanoate (n-C16:0) [periplasm] -> proton [cytosol] + Hexadecanoate (n-C16:0) [cytosol] | several | - | - | -
HEXStex: hexanesulfonate diffusion extracellular to periplasm | hexanesulfonate [extracellular space] <-> hexanesulfonate [periplasm] | several | - | - | -
HEXSabcpp: hexanesulfonate transport via ABC system, periplasmatic | ATP [cytosol] + Water [cytosol] + hexanesulfonate [periplasm] -> ADP [cytosol] + proton [cytosol] + hexanesulfonate [cytosol] + hydrogenphosphate [cytosol] | several | - | - | -
HG2abcpp: Mercury (Hg+2) ABC transporter, periplasmatic | ATP [cytosol] + Water [cytosol] + Hg2+ [cytosol] -> ADP [cytosol] + proton [cytosol] + Hg2+ [periplasm] + hydrogenphosphate [cytosol] | several | - | - | -
HG2tex: Hg2+ diffusion extracellular to periplasm | Hg2+ [extracellular space] <-> Hg2+ [periplasm] | several | - | - | -
HIS_Ltex: L-histidine diffusion extracellular to periplasm | L-histidine [extracellular space] <-> L-histidine [periplasm] | several | - | - | -
HISCAT1pp: Transport of L-Histidine by Y+ Transporter, periplasmatic | L-histidine [cytosol] <-> L-histidine [periplasm] | several | - | - | -
HISabcpp: L-histidine transport via ABC system, periplasmatic | ATP [cytosol] + Water [cytosol] + L-histidine [periplasm] -> ADP [cytosol] + proton [cytosol] + L-histidine [cytosol] + hydrogenphosphate [cytosol] | several | 3.6.3.21 | - | -
HISt2pp: L histidine transport in via proton symport, periplasmatic | proton [periplasm] + L-histidine [periplasm] -> proton [cytosol] + L-histidine [cytosol] | several | - | - | -
HXANtex: Hypoxanthine diffusion extracellular to periplasm | Hypoxanthine [extracellular space] <-> Hypoxanthine [periplasm] | several | - | - | -
HYXNtpp: Hypoxanthine Transport, periplasmatic | Hypoxanthine [periplasm] <-> Hypoxanthine [cytosol] | several | - | - | -
Htex: proton diffusion extracellular to periplasm | proton [extracellular space] <-> proton [periplasm] | several | - | - | -
ILE_Ltex: L-isoleucine diffusion extracellular to periplasm | L-isoleucine [extracellular space] <-> L-isoleucine [periplasm] | several | - | - | -
ILEt2rpp: L-isoleucine reversible transport via proton symport, periplasmatic | proton [periplasm] + L-isoleucine [periplasm] <-> proton [cytosol] + L-isoleucine [cytosol] | several | - | - | -
ISETACtex: Isethionic acid diffusion extracellular to periplasm | Isethionic acid [extracellular space] <-> Isethionic acid [periplasm] | several | - | - | -
ISETACabcpp: isethionate transport via ABC system, periplasmatic | ATP [cytosol] + Water [cytosol] + Isethionic acid [periplasm] -> ADP [cytosol] + proton [cytosol] + Isethionic acid [cytosol] + hydrogenphosphate [cytosol] | several | - | - | -
LAC_Dtex: D-lactate diffusion extracellular to periplasm | D-lactate [extracellular space] <-> D-lactate [periplasm] | several | - | - | -
D_LACt2pp: D-Lactate Transport via Proton Symport, periplasmatic | proton [periplasm] + D-lactate [periplasm] <-> proton [cytosol] + D-lactate [cytosol] | several | - | - | -
LAC_Ltex: L-lactate diffusion extracellular to periplasm | L-lactate [extracellular space] <-> L-lactate [periplasm] | several | - | - | -
L_LACt2rpp: L-Lactate Reversible Transport via Proton Symport, periplasmatic | proton [periplasm] + L-lactate [periplasm] <-> proton [cytosol] + L-lactate [cytosol] | several | - | - | -
LCYSTtex: L-cysteate(1-) diffusion extracellular to periplasm | L-cysteate(1-) [extracellular space] <-> L-cysteate(1-) [periplasm] | several | - | - | -
LCYSTabcpp: L-cysteate transport via ABC system, periplasmatic | L-cysteate(1-) [periplasm] + ATP [cytosol] + Water [cytosol] -> L-cysteate(1-) [cytosol] + ADP [cytosol] + proton [cytosol] + hydrogenphosphate [cytosol] | several | - | - | -
LEU_Ltex: L-leucine diffusion extracellular to periplasm | L-leucine [extracellular space] <-> L-leucine [periplasm] | several | - | - | -
LEUt2rpp: L-leucine reversible transport via proton symport, periplasmatic | proton [periplasm] + L-leucine [periplasm] <-> proton [cytosol] + L-leucine [cytosol] | several | - | - | -
LYS_Ltex: L-lysine diffusion extracellular to periplasm | L-lysine [extracellular space] <-> L-lysine [periplasm] | several | - | - | -
LYSt3pp: L-lysine transport out via proton antiport (cytoplasm to extracellular), periplasmatic | proton [periplasm] + L-lysine [cytosol] -> proton [cytosol] + L-lysine [periplasm] | several | - | - | -
MALTtex: Maltose diffusion extracellular to periplasm | Maltose [extracellular space] <-> Maltose [periplasm] | several | - | - | -
MALTptspp: maltose transport via PEP:Pyr PTS, periplasmatic | Maltose [periplasm] + Phosphoenolpyruvate [cytosol] -> Maltose 6-phosphate [cytosol] + Pyruvate [cytosol] | several | - | - | -
MAL_Ltex: (S)-malate(2-) diffusion extracellular to periplasm | L-malate [extracellular space] <-> L-malate [periplasm] | several | - | - | -
MALt2_2pp: Malate transport via proton symport (2 H), periplasmatic | 2 proton [periplasm] + L-malate [periplasm] -> 2 proton [cytosol] + L-malate [cytosol] | several | - | - | -
MALt2rpp: L-malate reversible transport via proton symport, periplasmatic | proton [periplasm] + L-malate [periplasm] <-> proton [cytosol] + L-malate [cytosol] | several | - | - | -
MANtex: D-Mannose diffusion extracellular to periplasm | D-Mannose [extracellular space] <-> D-Mannose [periplasm] | several | - | - | -
MANptspp: D-mannose transport via PEP:Pyr PTS, periplasmatic | D-Mannose [periplasm] + Phosphoenolpyruvate [cytosol] -> D-Mannose 6-phosphate [cytosol] + Pyruvate [cytosol] | several | - | - | -
MEOHtex: methanol diffusion extracellular to periplasm | methanol [extracellular space] <-> methanol [periplasm] | several | - | - | -
MEOHt2pp: Methanol Diffusion, periplasmatic | methanol [periplasm] <-> methanol [cytosol] | several | - | - | -
METALAtex: L-methionyl-L-alanine diffusion extracellular to periplasm | L-methionyl-L-alanine [extracellular space] <-> L-methionyl-L-alanine [periplasm] | several | - | - | -
METALAabcpp: L-methionyl-L-alanine transport via ABC system, periplasmatic | ATP [cytosol] + Water [cytosol] + L-methionyl-L-alanine [periplasm] -> ADP [cytosol] + proton [cytosol] + L-methionyl-L-alanine [cytosol] + hydrogenphosphate [cytosol] | several | - | - | -
METSOX_R_Ltex: L-methionine-R-sulfoxide diffusion extracellular to periplasm | L-methionine-R-sulfoxide [extracellular space] <-> L-methionine-R-sulfoxide [periplasm] | several | - | - | -
METSOX2abcpp: L-methionine R-oxide transport via ABC system, periplasmatic | ATP [cytosol] + Water [cytosol] + L-methionine-R-sulfoxide [periplasm] -> ADP [cytosol] + proton [cytosol] + L-methionine-R-sulfoxide [cytosol] + hydrogenphosphate [cytosol] | several | - | - | -
METSOX_S_Ltex: L-Methionine Sulfoxide diffusion extracellular to periplasm | L-Methionine Sulfoxide [extracellular space] <-> L-Methionine Sulfoxide [periplasm] | several | - | - | -
METSOX1abcpp: L-methionine S-oxide transport via ABC system, periplasmatic | ATP [cytosol] + Water [cytosol] + L-Methionine Sulfoxide [periplasm] -> ADP [cytosol] + proton [cytosol] + L-Methionine Sulfoxide [cytosol] + hydrogenphosphate [cytosol] | several | - | - | -
MET_Dtex: D-Methionine diffusion extracellular to periplasm | D-Methionine [extracellular space] <-> D-Methionine [periplasm] | several | - | - | -
METDabcpp: D-methionine transport via ABC system, periplasmatic | ATP [cytosol] + Water [cytosol] + D-Methionine [periplasm] -> ADP [cytosol] + proton [cytosol] + D-Methionine [cytosol] + hydrogenphosphate [cytosol] | several | - | - | -
MET_Ltex: L-methionine diffusion extracellular to periplasm | L-methionine [extracellular space] <-> L-methionine [periplasm] | several | - | - | -
METabcpp: L-methionine transport via ABC system, periplasmatic | ATP [cytosol] + Water [cytosol] + L-methionine [periplasm] -> ADP [cytosol] + proton [cytosol] + L-methionine [cytosol] + hydrogenphosphate [cytosol] | several | - | - | -
MG2tex: magnesium diffusion extracellular to periplasm | magnesium [extracellular space] <-> magnesium [periplasm] | several | - | - | -
MG2abcpp: magnesium transport via ABC system, periplasmatic | ATP [cytosol] + Water [cytosol] + magnesium [periplasm] -> ADP [cytosol] + proton [cytosol] + magnesium [cytosol] + hydrogenphosphate [cytosol] | several | - | - | -
MGt5pp: magnesium transport in/out via permease (no H+), periplasmatic | magnesium [cytosol] <-> magnesium [periplasm] | several | - | - | -
MK8tpp: Menaquinone Secretion/ Uptake (Menaquinone 8), periplasmatic | Menaquinone 8 [cytosol] <-> Menaquinone 8 [periplasm] | several | - | - | -
MQN8tex: Menaquinone 8 diffusion extracellular to periplasm | Menaquinone 8 [extracellular space] <-> Menaquinone 8 [periplasm] | several | - | - | -
MN2tex: Mn2+ diffusion extracellular to periplasm | Mn2+ [extracellular space] <-> Mn2+ [periplasm] | several | - | - | -
MNt2pp: manganese transport in via proton symport, periplasmatic | proton [periplasm] + Mn2+ [periplasm] -> proton [cytosol] + Mn2+ [cytosol] | several | - | - | -
MNLtex: D-Mannitol diffusion extracellular to periplasm | D-Mannitol [extracellular space] <-> D-Mannitol [periplasm] | several | - | - | -
MNLptspp: mannitol transport via PEP:Pyr PTS, periplasmatic | D-Mannitol [periplasm] + Phosphoenolpyruvate [cytosol] -> D-Mannitol 1-phosphate [cytosol] + Pyruvate [cytosol] | several | - | - | -
MOPStex: 3-(n-Morpholino)Propanesulfonic Acid diffusion extracellular to periplasm | 3-(n-Morpholino)Propanesulfonic Acid [extracellular space] <-> 3-(n-Morpholino)Propanesulfonic Acid [periplasm] | several | - | - | -
MOPSabcpp: MOPS transport via ABC system, periplasmatic | ATP [cytosol] + Water [cytosol] + 3-(n-Morpholino)Propanesulfonic Acid [periplasm] -> ADP [cytosol] + proton [cytosol] + 3-(n-Morpholino)Propanesulfonic Acid [cytosol] + hydrogenphosphate [cytosol] | several | - | - | -
MSO3tex: methanesulfonate diffusion extracellular to periplasm | methanesulfonate [extracellular space] <-> methanesulfonate [periplasm] | several | - | - | -
MSO3abcpp: methanesulfonate transport via ABC system (periplasm), periplasmatic | ATP [cytosol] + Water [cytosol] + methanesulfonate [periplasm] -> ADP [cytosol] + proton [cytosol] + methanesulfonate [cytosol] + hydrogenphosphate [cytosol] | several | - | - | -
NA1tex: Sodium diffusion extracellular to periplasm | Sodium [extracellular space] <-> Sodium [periplasm] | several | - | - | -
NACtex: Nicotinate diffusion extracellular to periplasm | Nicotinate [extracellular space] <-> Nicotinate [periplasm] | several | - | - | -
NACUPpp: Uptake of Nicotinic Acid , periplasmatic | Nicotinate [periplasm] -> Nicotinate [cytosol] | several | - | - | -
NCHLPHNCLtex: Nitrosochloramphenicol diffusion extracellular to periplasm | Nitrosochloramphenicol [extracellular space] <-> Nitrosochloramphenicol [periplasm] | several | - | - | -
tNCAPpp: Nitrosochloramphenicol transport, reversible, hypothetical reaction, periplasmatic | Nitrosochloramphenicol [periplasm] <-> Nitrosochloramphenicol [cytosol] | several | - | - | -
NH4tbpp: Transport of Ammonium ion, periplasmatic | Ammonium [periplasm] <-> Ammonium [cytosol] | several | - | - | -
NH4tex: Ammonium diffusion extracellular to periplasm | Ammonium [extracellular space] <-> Ammonium [periplasm] | several | - | - | -
NO2tex: Nitrite diffusion extracellular to periplasm | Nitrite [extracellular space] <-> Nitrite [periplasm] | several | - | - | -
NO3tex: Nitrate diffusion extracellular to periplasm | Nitrate [extracellular space] <-> Nitrate [periplasm] | several | - | - | -
NO3abcpp: nitrate transport via ABC system, periplasmatic | ATP [cytosol] + Water [cytosol] + Nitrate [periplasm] -> ADP [cytosol] + proton [cytosol] + Nitrate [cytosol] + hydrogenphosphate [cytosol] | several | 3.6.3.26 | - | -
NO3t2pp: nitrate transport in via proton symport, periplasmatic | proton [periplasm] + Nitrate [periplasm] -> proton [cytosol] + Nitrate [cytosol] | several | - | - | -
NZPtex: Nitrazepam, Benzalin, Neozepam diffusion extracellular to periplasm | Nitrazepam, Benzalin, Neozepam [extracellular space] <-> Nitrazepam, Benzalin, Neozepam [periplasm] | several | - | - | -
tNZPpp: Nitrazepam transport, reversible, hypothetical reaction, periplasmatic | Nitrazepam, Benzalin, Neozepam [periplasm] <-> Nitrazepam, Benzalin, Neozepam [cytosol] | several | - | - | -
O2t5ipp: O2 transport in via diffusion, periplasmatic | O2 [periplasm] -> O2 [cytosol] | several | - | - | -
O2tex: O2 diffusion extracellular to periplasm | O2 [extracellular space] <-> O2 [periplasm] | several | - | - | -
OCDCAtex: octadecanoate (n-C18:0) diffusion extracellular to periplasm | octadecanoate (n-C18:0) [extracellular space] <-> octadecanoate (n-C18:0) [periplasm] | several | - | - | -
OCDCAt2pp: Octadecanoate transport via proton symport, periplasmatic | proton [periplasm] + octadecanoate (n-C18:0) [periplasm] -> proton [cytosol] + octadecanoate (n-C18:0) [cytosol] | several | - | - | -
OXAtepp: Oxalate secretion by diffusion, periplasmatic | oxalate(2-) [cytosol] -> oxalate(2-) [periplasm] | several | - | - | -
OXAtex: oxalate(2-) diffusion extracellular to periplasm | oxalate(2-) [extracellular space] <-> oxalate(2-) [periplasm] | several | - | - | -
PACtex: phenylacetate diffusion extracellular to periplasm | phenylacetate [extracellular space] <-> phenylacetate [periplasm] | several | - | - | -
PACt2rpp: phenylacetate transport in via proton symporter, periplasmatic | proton [periplasm] + phenylacetate [periplasm] <-> proton [cytosol] + phenylacetate [cytosol] | several | - | - | -
PBtex: Lead diffusion extracellular to periplasm | Lead [extracellular space] <-> Lead [periplasm] | several | - | - | -
PBtpp: Lead (Pb+2) ABC transporter, periplasmatic | ATP [cytosol] + Water [cytosol] + Lead [cytosol] -> ADP [cytosol] + proton [cytosol] + Lead [periplasm] + hydrogenphosphate [cytosol] | several | - | - | -
PHEMEtex: Protoheme diffusion extracellular to periplasm | Protoheme [extracellular space] <-> Protoheme [periplasm] | several | - | - | -
HEMEtipp: Heme transport via ABC system, periplasmatic | ATP [cytosol] + Water [cytosol] + Protoheme [periplasm] -> ADP [cytosol] + proton [cytosol] + Protoheme [cytosol] + hydrogenphosphate [cytosol] | several | - | - | -
PHE_Ltex: L-phenylalanine diffusion extracellular to periplasm | L-phenylalanine [extracellular space] <-> L-phenylalanine [periplasm] | several | - | - | -
PHEt2pp: L-phenylalanine transport via proton symport, periplasmatic | proton [periplasm] + L-phenylalanine [periplasm] -> proton [cytosol] + L-phenylalanine [cytosol] | several | - | - | -
PHEtecpp: Transport of L-Phenylalanine  via Diffusion, periplasmatic | L-phenylalanine [periplasm] <-> L-phenylalanine [cytosol] | several | - | - | -
PHPYRtex: keto-phenylpyruvate diffusion extracellular to periplasm | keto-phenylpyruvate [extracellular space] <-> keto-phenylpyruvate [periplasm] | several | - | - | -
PHPYRt2rpp: Phenylpyruvate transport in via proton symport reversible, periplasmatic | proton [periplasm] + keto-phenylpyruvate [periplasm] <-> proton [cytosol] + keto-phenylpyruvate [cytosol] | several | - | - | -
PIMEtex: Pimelate diffusion extracellular to periplasm | Pimelate [extracellular space] <-> Pimelate [periplasm] | several | - | - | -
PIMEtrpp: pimelate transport via diffusion, reversible, periplasmatic | Pimelate [periplasm] <-> Pimelate [cytosol] | several | - | - | -
PIabcpp: phosphate transport via ABC system, periplasmatic | ATP [cytosol] + Water [cytosol] + hydrogenphosphate [periplasm] -> ADP [cytosol] + proton [cytosol] + 2 hydrogenphosphate [cytosol] | several | - | - | -
PIt6bipp: PIt6b irreversible, periplasmatic | proton [periplasm] + hydrogenphosphate [periplasm] -> proton [cytosol] + hydrogenphosphate [cytosol] | several | - | - | -
PIt7irpp: PIt7ir, periplasmatic | 3 Sodium [periplasm] + hydrogenphosphate [periplasm] -> 3 Sodium [cytosol] + hydrogenphosphate [cytosol] | several | - | - | -
PItex: hydrogenphosphate diffusion extracellular to periplasm | hydrogenphosphate [extracellular space] <-> hydrogenphosphate [periplasm] | several | - | - | -
PNTO_Rtex: (R)-Pantothenate diffusion extracellular to periplasm | (R)-Pantothenate [extracellular space] <-> (R)-Pantothenate [periplasm] | several | - | - | -
PNTOt4pp: Pantothenate sodium symporter, periplasmatic | Sodium [periplasm] + (R)-Pantothenate [periplasm] -> Sodium [cytosol] + (R)-Pantothenate [cytosol] | several | - | - | -
PPIt2epp: Diphosphate export via proton symport, periplasmatic | proton [cytosol] + Diphosphate [cytosol] -> proton [periplasm] + Diphosphate [periplasm] | several | - | - | -
PPItex: Diphosphate diffusion extracellular to periplasm | Diphosphate [extracellular space] <-> Diphosphate [periplasm] | several | - | - | -
PRO_Ltex: L-proline diffusion extracellular to periplasm | L-proline [extracellular space] <-> L-proline [periplasm] | several | - | - | -
PROPAT4tepp: Transport of Proline via Pat4, periplasmatic | L-proline [periplasm] <-> L-proline [cytosol] | several | - | - | -
PROabcpp: L-proline transport via ABC system, periplasmatic | ATP [cytosol] + Water [cytosol] + L-proline [periplasm] -> ADP [cytosol] + proton [cytosol] + hydrogenphosphate [cytosol] + L-proline [cytosol] | several | - | - | -
PROt2pp: L proline transport in via proton symport, periplasmatic | proton [periplasm] + L-proline [periplasm] -> proton [cytosol] + L-proline [cytosol] | several | - | - | -
PROt4pp: Na+/Proline-L Symporter, periplasmatic | Sodium [periplasm] + L-proline [periplasm] -> Sodium [cytosol] + L-proline [cytosol] | several | - | - | -
RIBFLVtex: Riboflavin diffusion extracellular to periplasm | Riboflavin [extracellular space] <-> Riboflavin [periplasm] | several | - | - | -
RIBFLVt2rpp: riboflavin transport in via proton symport reversible, periplasmatic | proton [periplasm] + Riboflavin [periplasm] <-> proton [cytosol] + Riboflavin [cytosol] | several | - | - | -
SALCNtex: Salicin diffusion extracellular to periplasm | Salicin [extracellular space] <-> Salicin [periplasm] | several | - | - | -
SALCptspp: salicin transport via PEP:Pyr PTS, periplasmatic | Phosphoenolpyruvate [cytosol] + Salicin [periplasm] -> Pyruvate [cytosol] + Salicin 6-phosphate [cytosol] | several | - | - | -
SBT_Dtex: D-glucitol diffusion extracellular to periplasm | D-glucitol [extracellular space] <-> D-glucitol [periplasm] | several | - | - | -
SBTptspp: D sorbitol transport via PEPPyr PTS, periplasmatic | Phosphoenolpyruvate [cytosol] + D-glucitol [periplasm] -> Pyruvate [cytosol] + D-Sorbitol 6-phosphate [cytosol] | several | - | - | -
SER_Dtex: D-serine diffusion extracellular to periplasm | D-serine [extracellular space] <-> D-serine [periplasm] | several | - | - | -
DSERt2rpp: d_Serine transport via proton symport, periplasmatic | proton [periplasm] + D-serine [periplasm] <-> proton [cytosol] + D-serine [cytosol] | several | - | - | -
SER_Ltex: L-serine diffusion extracellular to periplasm | L-serine [extracellular space] <-> L-serine [periplasm] | several | - | - | -
SERt2rpp: L-serine reversible transport via proton symport, periplasmatic | proton [periplasm] + L-serine [periplasm] <-> proton [cytosol] + L-serine [cytosol] | several | - | - | -
SO4tex: sulfate diffusion extracellular to periplasm | sulfate [extracellular space] <-> sulfate [periplasm] | several | - | - | -
SO4t2pp: sulfate transport in via proton symport, periplasmatic | proton [periplasm] + sulfate [periplasm] <-> proton [cytosol] + sulfate [cytosol] | several | - | - | -
SULabcpp: sulfate transport via ABC system, periplasmatic | ATP [cytosol] + Water [cytosol] + sulfate [periplasm] -> ADP [cytosol] + proton [cytosol] + hydrogenphosphate [cytosol] + sulfate [cytosol] | several | 3.6.3.25 | - | -
SPMDtex: Spermidine diffusion extracellular to periplasm | Spermidine [extracellular space] <-> Spermidine [periplasm] | several | - | - | -
SPMDabcpp: spermidine transport via ABC system, periplasmatic | ATP [cytosol] + Water [cytosol] + Spermidine [periplasm] -> ADP [cytosol] + proton [cytosol] + hydrogenphosphate [cytosol] + Spermidine [cytosol] | several | 3.6.3.31 | - | -
SUCCtex: Succinate diffusion extracellular to periplasm | Succinate [extracellular space] <-> Succinate [periplasm] | several | - | - | -
SUCCt2_2pp: succinate transport via proton symport (2 H), periplasmatic | 2 proton [periplasm] + Succinate [periplasm] -> 2 proton [cytosol] + Succinate [cytosol] | several | - | - | -
SUCCtpp: Succinate transport via diffusion, periplasmatic | Succinate [cytosol] <-> Succinate [periplasm] | several | - | - | -
SUCRtex: Sucrose diffusion extracellular to periplasm | Sucrose [extracellular space] <-> Sucrose [periplasm] | several | - | - | -
SUCptspp: sucrose transport via PEP:Pyr PTS, periplasmatic | Phosphoenolpyruvate [cytosol] + Sucrose [periplasm] -> Pyruvate [cytosol] + Sucrose 6-phosphate [cytosol] | several | - | - | -
SULFACtex: sulfoacetate diffusion extracellular to periplasm | sulfoacetate [extracellular space] <-> sulfoacetate [periplasm] | several | - | - | -
SULFACabcpp: sulfoacetate transport via ABC system, periplasmatic | ATP [cytosol] + Water [cytosol] + sulfoacetate [periplasm] -> ADP [cytosol] + proton [cytosol] + hydrogenphosphate [cytosol] + sulfoacetate [cytosol] | several | - | - | -
TAURtex: Taurine diffusion extracellular to periplasm | Taurine [extracellular space] <-> Taurine [periplasm] | several | - | - | -
TAURabcpp: taurine transport via ABC system, periplasmatic | ATP [cytosol] + Water [cytosol] + Taurine [periplasm] -> ADP [cytosol] + proton [cytosol] + hydrogenphosphate [cytosol] + Taurine [cytosol] | several | 3.6.3.36 | - | -
THMtex: Thiamin diffusion extracellular to periplasm | Thiamin [extracellular space] <-> Thiamin [periplasm] | several | - | - | -
THMt3pp: Thiamine Transport in via Proton Antiport, periplasmatic | proton [cytosol] + Thiamin [periplasm] <-> proton [periplasm] + Thiamin [cytosol] | several | - | - | -
TREtex: Trehalose diffusion extracellular to periplasm | Trehalose [extracellular space] <-> Trehalose [periplasm] | several | - | - | -
TREptspp: trehalose transport via PEP:Pyr PTS, periplasmatic | Phosphoenolpyruvate [cytosol] + Trehalose [periplasm] -> Pyruvate [cytosol] + alpha,alpha-Trehalose 6-phosphate [cytosol] | several | 2.7.1.69 | - | -
TRP_Ltex: L-tryptophan diffusion extracellular to periplasm | L-tryptophan [extracellular space] <-> L-tryptophan [periplasm] | several | - | - | -
TRPt2rpp: L-tryptophan reversible transport via proton symport, periplasmatic | proton [periplasm] + L-tryptophan [periplasm] <-> proton [cytosol] + L-tryptophan [cytosol] | several | - | - | -
TSULtex: thiosulfate(2-) diffusion extracellular to periplasm | thiosulfate(2-) [extracellular space] <-> thiosulfate(2-) [periplasm] | several | - | - | -
TSULabcpp: thiosulfate transport via ABC system, periplasmatic | ATP [cytosol] + Water [cytosol] + thiosulfate(2-) [periplasm] -> ADP [cytosol] + proton [cytosol] + hydrogenphosphate [cytosol] + thiosulfate(2-) [cytosol] | several | 3.6.3.25 | - | -
TTDCAtex: tetradecanoate (n-C14:0) diffusion extracellular to periplasm | tetradecanoate (n-C14:0) [extracellular space] <-> tetradecanoate (n-C14:0) [periplasm] | several | - | - | -
TTDCAt2pp: Tetradecanoate transport via proton symport, periplasmatic | proton [periplasm] + tetradecanoate (n-C14:0) [periplasm] -> proton [cytosol] + tetradecanoate (n-C14:0) [cytosol] | several | - | - | -
TYR_Ltex: L-tyrosine diffusion extracellular to periplasm | L-tyrosine [extracellular space] <-> L-tyrosine [periplasm] | several | - | - | -
TYRt2rpp: L-tyrosine reversible transport via proton symport, periplasmatic | proton [periplasm] + L-tyrosine [periplasm] <-> proton [cytosol] + L-tyrosine [cytosol] | several | - | - | -
URAtex: uracil diffusion extracellular to periplasm | uracil [extracellular space] <-> uracil [periplasm] | several | - | - | -
URAt2pp: uracil transport in via proton symport, periplasmatic | proton [periplasm] + uracil [periplasm] -> proton [cytosol] + uracil [cytosol] | several | - | - | -
VAL_Ltex: L-valine diffusion extracellular to periplasm | L-valine [extracellular space] <-> L-valine [periplasm] | several | - | - | -
VALt2rpp: L-valine reversible transport via proton symport, periplasmatic | proton [periplasm] + L-valine [periplasm] <-> proton [cytosol] + L-valine [cytosol] | several | - | - | -
XANtex: Xanthine diffusion extracellular to periplasm | Xanthine [extracellular space] <-> Xanthine [periplasm] | several | - | - | -
XANt2pp: xanthine transport in via proton symport, periplasmatic | proton [periplasm] + Xanthine [periplasm] -> proton [cytosol] + Xanthine [cytosol] | several | - | - | -